One subsystem of EMBL GEMs Scardovia wiggsiae F0424, a genome-scale metabolic model of Scardovia wiggsiae F0424: 3 reactions and 1 gene.
The model file names no subsystems; reactions are grouped by the subsystem or pathway that their identifiers have in BiGG, VMH, KEGG or MetaCyc, so a group may be only a fragment of its pathway.

reaction | equation | compartment | EC | gene rule | PMID
Acetoin dehydrogenase | Nicotinamide adenine dinucleotide + R Acetoin -> H+ + Nicotinamide adenine dinucleotide - reduced + Diacetyl | cytosol | 1.1.1.303 | WP_007148204.1 | -
Acetoin dehydrogenase | Nicotinamide adenine dinucleotide phosphate + R Acetoin -> H+ + Nicotinamide adenine dinucleotide phosphate - reduced + Diacetyl | cytosol | - | WP_007148204.1 | -
HCO3 equilibration reaction | CO2 + H2O <-> H+ + Bicarbonate | cytosol | 4.2.1.1 | none (spontaneous) | -

Subsystem: Butanoate metabolism